A KEGG organism pathway
Organism: Ralstonia pickettii 12J (Prokaryotes > Bacteria > Betaproteobacteria > Ralstonia)
Projected from a reference pathway through KEGG orthologs, so not all of it need apply to this organism.

## Reactions
* (2E)-3-[(3aS,4S,5R,7aS)-5-Hydroxy-7a-methyl-1-oxooctahydro-1H-inden-4-yl]prop-2-enoyl-CoA => 3-[(3aS,4S,5R,7aS)-5-Hydroxy-7a-methyl-1-oxooctahydro-1H-inden-4-yl]-3-hydroxypropanoyl-CoA. (2E)-3-[(3aS,4S,5R,7aS)-5-Hydroxy-7a-methyl-1-oxooctahydro-1H-inden-4-yl]prop-2-enoyl-CoA + H2O <=> 3-[(3aS,4S,5R,7aS)-5-Hydroxy-7a-methyl-1-oxooctahydro-1H-inden-4-yl]-3-hydroxypropanoyl-CoA (R13477, EC 4.2.1.-). Catalysed by enoyl-CoA hydratase: Rpic_2194.
* 3-[(3aS,4S,5R,7aS)-5-Hydroxy-7a-methyl-1-oxooctahydro-1H-inden-4-yl]-3-oxopropanoyl-CoA => Acetyl-CoA + (3aS,4S,5R,7aS)-5-Hydroxy-7a-methyl-1-oxooctahydro-1H-indene-4-carboxyl-CoA. 3-[(3aS,4S,5R,7aS)-5-Hydroxy-7a-methyl-1-oxooctahydro-1H-inden-4-yl]-3-oxopropanoyl-CoA + CoA <=> (3aS,4S,5R,7aS)-5-Hydroxy-7a-methyl-1-oxooctahydro-1H-indene-4-carboxyl-CoA + Acetyl-CoA (R13479, EC 2.3.1.16). Catalysed by acetyl-CoA acyltransferase: Rpic_0350, Rpic_1445, Rpic_2629.
* 9-Carboxy-6-methyl-3,7-dioxononanoyl-CoA => Acetyl-CoA + 7-Carboxy-4-methyl-5-oxoheptanoyl-CoA. 9-Carboxy-6-methyl-3,7-dioxononanoyl-CoA + CoA <=> 7-Carboxy-4-methyl-5-oxoheptanoyl-CoA + Acetyl-CoA (R13483, EC 2.3.1.16). Catalysed by acetyl-CoA acyltransferase: Rpic_0350, Rpic_1445, Rpic_2629.
* (25R)-3-Oxocholest-4-en-26-oyl-CoA <=> (25S)-3-Oxocholest-4-en-26-oyl-CoA (R13462, EC 5.1.99.4). Catalysed by alpha-methylacyl-CoA racemase: Rpic_1248, Rpic_2631.
* 2-Hydroxy-cis-hex-2,4-dienoate => 4-Hydroxy-2-oxohexanoic acid. 2-Hydroxy-cis-hex-2,4-dienoate + H2O <=> 4-Hydroxy-2-oxohexanoic acid (R05864, EC 4.2.1.132). Catalysed by 2-oxopent-4-enoate/cis-2-oxohex-4-enoate hydratase: Rpic_4620.
* 4-Hydroxy-2-oxohexanoic acid => Pyruvate + Propanal. Propanal + Pyruvate <=> 4-Hydroxy-2-oxohexanoic acid (R05298, EC 4.1.3.43). Catalysed by 4-hydroxy-2-oxovalerate/4-hydroxy-2-oxohexanoate aldolase: Rpic_4617.
* Propanal <=> Propanoyl-CoA. Propanal + NAD+ + CoA <=> Propanoyl-CoA + NADH + H+ (R09097, EC 1.2.1.87). Catalysed by acetaldehyde/propanal dehydrogenase: Rpic_4618.
* 3,24-Dioxocholest-4-en-26-oyl-CoA => Propanoyl-CoA + 3-Oxochol-4-en-24-oyl-CoA. 3,24-Dioxocholest-4-en-26-oyl-CoA + CoA <=> 3-Oxochol-4-en-24-oyl-CoA + Propanoyl-CoA (R13467, EC 2.3.1.16). Catalysed by acetyl-CoA acyltransferase: Rpic_0350, Rpic_1445, Rpic_2629.
* 3,22-Dioxochol-4-en-24-oyl-CoA => Acetyl-CoA + 3-Oxopregnene-20-carboxyl-CoA. 3,22-Dioxochol-4-en-24-oyl-CoA + CoA <=> 3-Oxopregnene-20-carboxyl-CoA + Acetyl-CoA (R13471, EC 2.3.1.16). Catalysed by acetyl-CoA acyltransferase: Rpic_0350, Rpic_1445, Rpic_2629.

Name of this pathway: Steroid degradation - Ralstonia pickettii 12J
KEGG pathway rpi00984
Class: Metabolism > Xenobiotics biodegradation and metabolism
